AGORA2 Escherichia coli APEC O78: Lipopolysaccharide biosynthesis
Organism: Escherichia coli APEC O78
31 reactions and 30 genes.

reaction | equation | compartment | EC | gene rule | PMID
GLCTR4r: Glucosyltransferase IV, reversible | hydrogenphosphate + Sucrose ⇌ D-Fructose + D-Glucose 1-phosphate | cytosol | 2.4.1.- | WP_000810467.1 | -
KDOPSr: 3-deoxy-D-manno-octulosonic-acid 8-phosphate synthease, reversible | D-Arabinose 5-phosphate + Water + Phosphoenolpyruvate ⇌ 3-Deoxy-D-manno-octulosonate 8-phosphate + hydrogenphosphate | cytosol | 2.5.1.55 | APECO78_RS10370 | -
KDOPP: 3-deoxy-manno-octulosonate-8-phosphatase | Water + 3-Deoxy-D-manno-octulosonate 8-phosphate → 3-Deoxy-D-manno-2-octulosonate + hydrogenphosphate | cytosol | 3.1.3.45 | APECO78_RS20620 | -
KDOCT2: 3-deoxy-manno-octulosonate cytidylyltransferase | CTP + 3-Deoxy-D-manno-2-octulosonate → CMP-3-deoxy-D-manno-octulosonate + Diphosphate | cytosol | 2.7.7.38 | (APECO78_RS08905 or WP_000011616.1) or (APECO78_RS11220 or WP_000922446.1 or APECO78_RS04455) | -
CDOSKT: 3-deoxy-D-manno-octulosonic acid transferase | CMP-3-deoxy-D-manno-octulosonate + KDO-lipid IV(A) ⇌ CMP + proton + KDO(2)-lipid IV(A) | cytosol | 2.4.99.13 | - | -
EDTXS1: Endotoxin Synthesis (lauroyl transferase) | Dodecanoyl-ACP (n-C12:0ACP) + KDO(2)-lipid IV(A) → acyl carrier protein + KDO(2)-lipid IV(A) with laurate | cytosol | 2.3.1.- | APECO78_RS09630 or APECO78_RS16290 or APECO78_RS13600 | -
EDTXS2: Endotoxin Synthesis (myristoyl transferase) | KDO(2)-lipid IV(A) with laurate + Myristoyl-ACP (n-C14:0ACP) → acyl carrier protein + KDO(2)-lipid (A) | cytosol | 2.3.1.- | - | -
HEPT1: heptosyltransferase I (LPS core synthesis) | ADP-L-glycero-D-manno-heptose + KDO(2)-lipid (A) → ADP + proton + heptosyl-kdo2-lipidA | cytosol | 2.4.1.- | APECO78_RS22800 | -
HEPT2: heptosyltransferase II (LPS core synthesis) | ADP-L-glycero-D-manno-heptose + heptosyl-kdo2-lipidA → ADP + proton + heptosyl-heptosyl-kdo2-lipidA | cytosol | 2.4.1.- | APECO78_RS22795 | -
HEPK1: LPS heptose kinase I (LPS core synthesis) | ATP + heptosyl-heptosyl-kdo2-lipidA → ADP + proton + phospho-heptosyl-heptosyl-kdo2-lipidA | cytosol | 2.7.1.166 | APECO78_RS22835 | -
HEPT3: heptosyltransferase III (LPS core synthesis) | ADP-L-glycero-D-manno-heptose + phospho-heptosyl-heptosyl-kdo2-lipidA → ADP + proton + heptosyl-phospho-heptosyl-heptosyl-kdo2-lipidA | cytosol | 2.4.1.- | APECO78_RS22845 | -
HEPK2: LPS heptose kinase II (LPS core synthesis) | ATP + heptosyl-phospho-heptosyl-heptosyl-kdo2-lipidA → ADP + proton + phospho-heptosyl-phospho-heptosyl-heptosyl-kdo2-lipidA | cytosol | 2.7.1.167 | APECO78_RS22820 | -
MOAT3C: 3-deoxy-D-manno-octulosonic acid transferase III (LPS core biosynthesis) | CMP-3-deoxy-D-manno-octulosonate + phospho-heptosyl-phospho-heptosyl-heptosyl-kdo2-lipidA → CMP + proton + kdo-phospho-heptosyl-phospho-heptosyl-heptosyl-kdo2-lipidA | cytosol | 2.4.99.12 | - | -
RHAT1: rhamnosyltransferase I (LPS core biosynthesis) | dTDP-L-rhamnose + kdo-phospho-heptosyl-phospho-heptosyl-heptosyl-kdo2-lipidA → dTDP + proton + inner core oligosaccharide lipid A (E coli) | cytosol | 2.4.1.- | - | -
GLCTR1: glucosyltransferase I (LPS core synthesis) | inner core oligosaccharide lipid A (E coli) + UDPglucose → glucosyl-inner core oligosaccharide lipid A + proton + UDP | cytosol | 2.4.1.- | APECO78_RS22840 | -
GALT1: galactosyltransferase I (LPS core synthesis) | glucosyl-inner core oligosaccharide lipid A + UDPglucose → galactosyl-glucosyl-inner core oligosaccharide lipid A + proton + UDP | cytosol | 2.4.1.- | - | -
GLCTR2: glucosyltransferase II (LPS core synthesis) | galactosyl-glucosyl-inner core oligosaccharide lipid A + UDPglucose → glucosyl-galactosyl-glucosyl-inner core oligosaccharide lipid A + proton + UDP | cytosol | 2.4.1.- | - | -
GLCTR3: glucosyltransferase III (LPS core synthesis) | glucosyl-galactosyl-glucosyl-inner core oligosaccharide lipid A + UDPglucose → glucosyl-glucosyl-galactosyl-glucosyl-inner core oligosaccharide lipid A + proton + UDP | cytosol | 2.4.1.- | APECO78_RS22815 | -
HEPT4: heptosyltransferase IV (LPS core synthesis) | ADP-L-glycero-D-manno-heptose + glucosyl-glucosyl-galactosyl-glucosyl-inner core oligosaccharide lipid A → ADP + core oligosaccharide lipid A + proton | cytosol | 2.4.1.56 | - | -
MOAT: 3-deoxy-D-manno-octulosonic acid transferase | CMP-3-deoxy-D-manno-octulosonate + 2,3,23-Tetrakis(beta-hydroxymyristoyl)-D-glucosaminyl-1,6-beta-D-glucosamine 1,4-bisphosphate → CMP + proton + KDO-lipid IV(A) | cytosol | 2.4.99.12 | - | -
S7PIr: sedoheptulose 7-phosphate isomerase (reversible) | Sedoheptulose 7-phosphate ⇌ D-Glycero-D-manno-heptose 7-phosphate | cytosol | 5.3.1.- | - | -
GMHEPK: D-glycero-D-manno-heptose 7-phosphate kinase | ATP + D-Glycero-D-manno-heptose 7-phosphate → ADP + D-Glycero-D-manno-heptose 1,7-bisphosphate + proton | cytosol | 2.7.1.167, 2.7.7.70 | - | -
GMHEPPA: D-glycero-D-manno-heptose 1,7-bisphosphate phosphatase | D-Glycero-D-manno-heptose 1,7-bisphosphate + Water → D-Glycero-D-manno-heptose 1-phosphate + hydrogenphosphate | cytosol | 3.1.3.82, 3.1.3.83 | APECO78_RS04590 | -
GMHEPAT: D-glycero-D-manno-hepose 1-phosphate adenyltransferase | ATP + D-Glycero-D-manno-heptose 1-phosphate + proton → ADP-D-glycero-D-manno-heptose + Diphosphate | cytosol | 2.7.1.167, 2.7.7.70 | - | -
AGMHE: ADP-D-glycero-D-manno-heptose epimerase | ADP-D-glycero-D-manno-heptose → ADP-L-glycero-D-manno-heptose | cytosol | 5.1.3.20 | APECO78_RS22790 or WP_001295733.1 | -
TDPDRRr: dTDP-4-dehydrorhamnose reductase, reversible | dTDP-4-dehydro-6-deoxy-L-mannose(2-) + proton + Nicotinamide adenine dinucleotide phosphate - reduced ⇌ dTDP-L-rhamnose + Nicotinamide adenine dinucleotide phosphate | cytosol | 1.1.1.133 | - | -
UHGADA: UDP-3-O-acetylglucosamine deacetylase | Water + UDP-3-O-(3-hydroxytetradecanoyl)-N-acetylglucosamine → Acetate + UDP-3-O-(3-hydroxytetradecanoyl)-D-glucosamine | cytosol | 3.5.1.108 | WP_000595482.1 or APECO78_RS04065 | -
U23GAAT: UDP-3-O-(3-hydroxymyristoyl)glucosamine acyltransferase | (R)-3-Hydroxytetradecanoyl-[acyl-carrier protein] + UDP-3-O-(3-hydroxytetradecanoyl)-D-glucosamine → acyl carrier protein + proton + UDP-2,3-bis(3-hydroxytetradecanoyl)glucosamine | cytosol | 2.3.1.191 | APECO78_RS04475 | -
LPADSS: Lipid A disaccaride synthase | 2,3-Bis(3-hydroxytetradecanoyl)-beta-D-glucosaminyl 1-phosphate + UDP-2,3-bis(3-hydroxytetradecanoyl)glucosamine → proton + Lipid A Disaccharide + UDP | cytosol | 2.4.1.182 | APECO78_RS04490 or WP_000166360.1 | -
TDSK: Tetraacyldisaccharide 4kinase | ATP + Lipid A Disaccharide → ADP + proton + 2,3,23-Tetrakis(beta-hydroxymyristoyl)-D-glucosaminyl-1,6-beta-D-glucosamine 1,4-bisphosphate | cytosol | 2.7.1.130 | APECO78_RS08890 or WP_000570540.1 | -
USHD: UDP-sugar hydrolase | Water + UDP-2,3-bis(3-hydroxytetradecanoyl)glucosamine → 2 proton + 2,3-Bis(3-hydroxytetradecanoyl)-beta-D-glucosaminyl 1-phosphate + UMP | cytosol | 3.6.1.45 | APECO78_RS06305 or WP_000212251.1 | -